One subsystem of AGORA2 Escherichia coli PA42, a genome-scale metabolic model of Escherichia coli PA42, version 2.01: 14 reactions and 14 genes.

- 5-amino-1-(5-phospho-D-ribosyl)imidazole + H2O → 4-Amino-5-hydroxymethyl-2-methylpyrimidine + glycolaldehyde + 0.5 O2 + phosphate in the cytosol. 4-amino-5-hydroxymethyl-2-methylpyrimidine synthetase, encoded by ECPA42_RS01360. MetaNetX MNXR80464.
- 4-Amino-5-hydroxymethyl-2-methylpyrimidine + ATP → 4-Amino-2-methyl-5-phosphomethylpyrimidine + ADP + H+ in the cytosol. hydroxymethylpyrimidine kinase (ATP) (EC 2.7.1.49), encoded by ECPA42_RS11125. MetaNetX MNXR2985.
- 4-Amino-2-methyl-5-phosphomethylpyrimidine + ATP → 2-Methyl-4-amino-5-hydroxymethylpyrimidine diphosphate + ADP in the cytosol. phosphomethylpyrimidine kinase (EC 2.7.4.7), encoded by 1005510.3.2997_18.peg. MetaNetX MNXR69768.
- 2-Methyl-4-amino-5-hydroxymethylpyrimidine diphosphate + 4-Methyl-5-(2-phosphoethyl)-thiazole + H+ → Diphosphate + Thiamin monophosphate in the cytosol. thiamine-phosphate diphosphorylase (EC 2.5.1.3), encoded by ECPA42_RS01365. MetaNetX MNXR55960.
- H2O + Thiamin monophosphate → phosphate + Thiamin in the cytosol. Thiamin Phosphatase (EC 3.1.3.1, 3.1.3.100, 3.1.3.2), no gene assigned. KEGG R02135; MetaNetX MNXR104823.
- ATP + Thiamin → ADP + H+ + Thiamin monophosphate in the cytosol. thiamine kinase (EC 2.7.1.89), encoded by ECPA42_RS17430.
- ATP + Thiamin monophosphate → ADP + Thiamine diphosphate in the cytosol. thiamine-phosphate kinase (EC 2.7.4.16), encoded by ECPA42_RS22045.
- 2-Methyl-4-amino-5-hydroxymethylpyrimidine diphosphate + 4-Methyl-5-[2-(phosphonooxy)ethyl]-1,3-thiazole-2-carboxylate + 2 H+ ⇌ CO2 + Diphosphate + Thiamin monophosphate in the cytosol. Thiamine-phosphate diphosphorylase, encoded by 1005510.3.5082_5.peg.
- 5-amino-1-(5-phospho-D-ribosyl)imidazole + H2O + NAD+ → 4-Amino-2-methyl-5-phosphomethylpyrimidine + 2 Formate + 3 H+ + NADH in the cytosol. 4-amino-2-methyl-5-phosphomethylpyrimidine synthetase, no gene assigned. MetaNetX MNXR68362.
- 5-amino-1-(5-phospho-D-ribosyl)imidazole + S-Adenosyl-L-methionine → 4-Amino-2-methyl-5-phosphomethylpyrimidine + carbon monoxide + 5-Deoxyadenosine + Formate + 2 H+ + L-methionine in the cytosol. 4-amino-2-methyl-5-phosphomethylpyrimidine synthetase, encoded by 1005510.3.5083_16.peg.
- 4-Methyl-5-(2-hydroxyethyl)-thiazole + ATP → 4-Methyl-5-(2-phosphoethyl)-thiazole + ADP + H+ in the cytosol. hydroxyethylthiazole kinase (EC 2.7.1.50), encoded by ECPA42_RS11120. MetaNetX MNXR2946.
- Adenylyl-[ThiS protein] + S-sulfanylcysteine-[IscS protein] + NADPH ⇌ AMP + HS-[IscS protein] + NADP+ + Thiocarboxy-[ThiS protein] in the cytosol. tRNA uracil 4-sulfurtransferase, encoded by 1005510.3.758_15.peg.
- 1-deoxy-D-xylulose 5-phosphate + Iminoglycine + Thiocarboxy-[ThiS protein] ⇌ 2-[(2R,5Z)-2-Carboxy-4-methylthiazol-5(2H)-ylidene]ethyl phosphate + 2 H2O + H+ + [ThiS protein] in the cytosol. Thiazole synthase, encoded by 1005510.3.5079.peg.
- ATP + L-cysteine + 1-deoxy-D-xylulose 5-phosphate + L-tyrosine → 4-Hydroxy-benzyl alcohol + 4-Methyl-5-(2-phosphoethyl)-thiazole + L-alanine + AMP + CO2 + H2O + H+ + Diphosphate in the cytosol. thiazole phosphate synthesis, encoded by unknown gene and ECPA42_RS01375 and unknown genes and ECPA42_RS01380 and ECPA42_RS01370. MetaNetX MNXR69971.

Genes: ECPA42_RS01360, 1005510.3.5083_16.peg, 1005510.3.5079.peg, ECPA42_RS11120, ECPA42_RS11125, 1005510.3.2997_18.peg, 1005510.3.758_15.peg, ECPA42_RS01375, ECPA42_RS01380, ECPA42_RS01370, ECPA42_RS17430, ECPA42_RS22045, ECPA42_RS01365, 1005510.3.5082_5.peg

Subsystem: Thiamine metabolism